One subsystem of AGORA2 Escherichia coli KTE224, a genome-scale metabolic model of Escherichia coli KTE224, version 2.01: 205 reactions and 81 genes (part 1 of 2).

1. 2-Acyl-1-(1-alkenyl)-sn-glycero-3-phosphate hydrolase
   2-Acyl-1-(1-Alkenyl)-Sn-Glycero-3-Phosphate + H2O ⇌ 1-Alkenyl-2-acylglycerol + 2 H+ + phosphate  (cytosol)
   Genes: WP_001350296.1

2. CDPcholine:1-alkenyl-2-acylglycerol cholinephosphotransferase
   1-Alkenyl-2-acylglycerol + CDPcholine ⇌ Choline plasmalogen + CMP + H+  (cytosol)
   Genes: WP_001296197.1

3. Acetyl-CoA:1-alkyl-sn-glycero-3-phosphate 2-O-acetyltransferase
   1-alkyl-sn-glycerol 3-phosphate(1-) + Acetyl-CoA + H+ ⇌ 2-Acetyl-1-alkyl-sn-glycero-3-phosphate + CoA  (cytosol)
   Genes: A17M_RS11400 or WP_000989438.1

4. 14-methyl-hexa-decanoyl-ACP[acyl-carrier-protein] transferase, EC 2.3.1.180
   14-methyl-hexa-decanoyl-ACP + CoA ⇌ acyl carrier protein + fa12coa,Anteiso-C17:0 CoA Anteisoheptadecanoyl-CoA  (cytosol)
   Genes: WP_000191380.1 or A17M_RS10025 or A17M_RS14360

5. 2-methylbutanoyl-CoA[acyl-carrier-protein] transferase, EC 2.3.1.180
   2-methylbutanoyl-CoA(4-) + acyl carrier protein ⇌ 2-methylbutanoyl-ACP,2-methylbutyryl-ACP + CoA  (cytosol)
   Genes: WP_000191380.1 or A17M_RS10025 or A17M_RS14360

6. 12-methyl-tetra-decanoyl-ACP[acyl-carrier-protein] transferase, EC 2.3.1.180
   12-methyl-tetra-decanoyl-ACP + CoA ⇌ acyl carrier protein + fa4coa,Anteiso-C15:0 CoA Anteisopentadecanoyl-CoA  (cytosol)
   Genes: A17M_RS10025 or A17M_RS14360 or WP_000191380.1

7. 2-methylpropionyl-CoA[acyl-carrier-protein] transferase, EC 2.3.1.180
   acyl carrier protein + isobutyryl-CoA(4-) ⇌ 2-methylpropionyl-ACP,isobutyryl-ACP + CoA  (cytosol)
   Genes: A17M_RS14360 or A17M_RS10025 or WP_000191380.1

8. 14-methyl-pentadecanoyl-ACP[acyl-carrier-protein] transferase, EC 2.3.1.180
   14-methyl-pentadecanoyl-ACP + CoA ⇌ acyl carrier protein + fa6coa,Iso-C16:0 CoA Isohexadecanoyl-CoA  (cytosol)
   Genes: A17M_RS14360 or A17M_RS10025 or WP_000191380.1

9. 15-methyl-hexa-decanoyl-ACP[acyl-carrier-protein] transferase, EC 2.3.1.180
   15-methyl-hexa-decanoyl-ACP + CoA ⇌ acyl carrier protein + fa11coa, Iso-C17:0 CoA Isoheptadecanoyl-CoA  (cytosol)
   Genes: WP_000191380.1 or A17M_RS14360 or A17M_RS10025

10. 13-methyl-tetra-decanoyl-ACP[acyl-carrier-protein] transferase, EC 2.3.1.180
   13-methyl-tetra-decanoyl-ACP + CoA ⇌ acyl carrier protein + fa3coa,Iso-C15:0 CoA Isopentadecanoyl-CoA  (cytosol)
   Genes: A17M_RS14360 or A17M_RS10025 or WP_000191380.1

11. 12-methyl-tridecanoyl-ACP[acyl-carrier-protein] transferase, EC 2.3.1.180
   12-methyl-tridecanoyl-ACP + CoA ⇌ acyl carrier protein + fa1coa,Iso-C14:0 CoA Isotetradecanoyl-CoA  (cytosol)
   Genes: WP_000191380.1 or A17M_RS10025 or A17M_RS14360

12. 3-methylbutanoyl-CoA[acyl-carrier-protein] transferase, EC 2.3.1.180
   acyl carrier protein + Isovaleryl-CoA ⇌ 3-methylbutanoyl-ACP,isovaleryl-ACP + CoA  (cytosol)
   Genes: A17M_RS10025 or A17M_RS14360 or WP_000191380.1

13. hexadecanoyl-ACP[acyl-carrier-protein] transferase, EC 2.3.1.180
   CoA + Palmitoyl-ACP (n-C16:0ACP) ⇌ acyl carrier protein + Palmitoyl-CoA (n-C16:0CoA)  (cytosol)
   Genes: WP_000191380.1 or A17M_RS14360 or A17M_RS10025

14. stearyl-ACP[acyl-carrier-protein] transferase, EC 2.3.1.180
   CoA + Octadecanoyl-ACP (n-C18:0ACP) ⇌ acyl carrier protein + Stearoyl-CoA (n-C18:0CoA)  (cytosol)
   Genes: WP_000191380.1 or A17M_RS10025 or A17M_RS14360

15. tetradecanoyl-ACP[acyl-carrier-protein] transferase, EC 2.3.1.180
   CoA + Myristoyl-ACP (n-C14:0ACP) ⇌ acyl carrier protein + Tetradecanoyl-CoA (n-C14:0CoA)  (cytosol)
   Genes: WP_000191380.1 or A17M_RS14360 or A17M_RS10025

16. myristoyl-1-acylglycerol-3-phosphate O-acyltransferase, EC 2.3.1.51
   1-tetradecanoyl-sn-glycerol 3-phosphate + Tetradecanoyl-CoA (n-C14:0CoA) → CoA + 1,2-ditetradecanoyl-sn-glycerol 3-phosphate  (cytosol)
   Genes: WP_000965712.1 or WP_001162829.1 or A17M_RS04270

17. CDP-diacylglycerol synthetase (n-C14:0), EC 2.7.7.41
   CTP + H+ + 1,2-ditetradecanoyl-sn-glycerol 3-phosphate → CDP-1,2-ditetradecanoylglycerol + Diphosphate  (cytosol)
   Genes: WP_000922441.1 or A17M_RS23035

18. CDP-Diacylglycerol pyrophostatase (n-C14:0), EC 3.6.1.26
   CDP-1,2-ditetradecanoylglycerol + H2O → CMP + 2 H+ + 1,2-ditetradecanoyl-sn-glycerol 3-phosphate  (cytosol)
   Genes: WP_001298413.1 or A17M_RS22585

19. Phosphatidylglycerol synthase (n-C14:0), EC 2.7.8.5
   CDP-1,2-ditetradecanoylglycerol + Glycerol 3-phosphate → CMP + H+ + Phosphatidylglycerophosphate (ditetradecanoyl, n-C14:0)  (cytosol)
   Genes: WP_001160187.1 or A17M_RS10635

20. phosphatidylglycerol phosphate phosphatase (n-C14:0), EC 3.1.3.27
   H2O + Phosphatidylglycerophosphate (ditetradecanoyl, n-C14:0) → Phosphatidylglycerol (ditetradecanoyl, n-C14:0) + phosphate  (cytosol)
   Genes: (WP_000154049.1 or A17M_RS18005) or (A17M_RS13230 or WP_001256550.1)

21. myristoyl-cardiolipin synthase, EC 2.7.8.-
   2 Phosphatidylglycerol (ditetradecanoyl, n-C14:0) ⇌ cardiolipin (tetratetradecanoyl, n-C14:0) + Glycerol  (cytosol)
   Genes: A17M_RS16220 or A17M_RS13380

22. palmitoyl-cardiolipin synthase, EC 2.7.8.-
   2 Phosphatidylglycerol (dihexadecanoyl, n-C16:0) ⇌ cardiolipin (tetrahexadecanoyl, n-C16:0) + Glycerol  (cytosol)
   Genes: A17M_RS13380 or A17M_RS16220

23. stearoyl-cardiolipin synthase, EC 2.7.8.-
   2 Phosphatidylglycerol (dioctadecanoyl, n-C18:0) ⇌ cardiolipin (tetraoctadecanoyl, n-C18:0) + Glycerol  (cytosol)
   Genes: A17M_RS13380 or A17M_RS16220

24. anteisopentadecanoyl-cardiolipin synthase, EC 2.7.8.-
   2 Phosphatidylglycerol (12-methyl-tetradecanoyl, anteiso-C15) ⇌ cardiolipin (12-methyl-tetradecanoyl, anteiso-C15) + Glycerol  (cytosol)
   Genes: A17M_RS16220 or A17M_RS13380

25. anteisoheptadecanoyl-cardiolipin synthase, EC 2.7.8.-
   2 Phosphatidylglycerol (14-methyl-hexadecanoyl, anteiso-C17) ⇌ cardiolipin (14-methyl-hexadecanoyl, anteiso-C17) + Glycerol  (cytosol)
   Genes: A17M_RS16220 or A17M_RS13380

26. isotetradecanoyl-cardiolipin synthase, EC 2.7.8.-
   2 Phosphatidylglycerol (12-methyltridecanoyl, iso-C14) ⇌ cardiolipin (12-methyl-tridecanoyl, iso-C14) + Glycerol  (cytosol)
   Genes: A17M_RS13380 or A17M_RS16220

27. isopentadecanoyl-cardiolipin synthase, EC 2.7.8.-
   2 Phosphatidylglycerol (13-methyltetradecanoyl, iso-C15) ⇌ cardiolipin (13-methyl-tetradecanoyl, iso-C15) + Glycerol  (cytosol)
   Genes: A17M_RS16220 or A17M_RS13380

28. isohexadecanoyl-cardiolipin synthase, EC 2.7.8.-
   2 Phosphatidylglycerol (14-methylpentadecanoyl, iso-C16) ⇌ cardiolipin (14-methyl-pentadecanoyl, iso-C16) + Glycerol  (cytosol)
   Genes: A17M_RS13380 or A17M_RS16220

29. isoheptadecanoyl-cardiolipin synthase, EC 2.7.8.-
   2 Phosphatidylglycerol (15-methyl-hexadecanoyl, iso-C17) ⇌ cardiolipin (15-methyl-hexadecanoyl, iso-C17) + Glycerol  (cytosol)
   Genes: A17M_RS16220 or A17M_RS13380

30. Glycerol dehydrogenase, EC 1.1.1.6
   Glycerol + NAD+ → glycerone + H+ + NADH  (cytosol)
   Genes: (A17M_RS17045 or WP_000374004.1 or WP_001519424.1 or A17M_RS22425 or A17M_RS20160) or (A17M_RS17045 or WP_000374004.1 or WP_001519424.1 or A17M_RS22425 or A17M_RS20160)

31. Glycerol Kinase, EC 2.7.1.30
   ATP + Glycerol → ADP + Glycerol 3-phosphate + H+  (cytosol)
   Genes: WP_000136804.1 or A17M_RS22545

32. glycerol-3-phosphate acyltransferase (C12:0), EC 2.3.1.15
   Dodecanoyl-ACP (n-C12:0ACP) + Glycerol 3-phosphate → 1-acyl-sn-glycerol 3-phosphate(2-) + acyl carrier protein  (cytosol)
   Genes: (A17M_RS21905 or WP_001272796.1) or (A17M_RS14370 and A17M_RS04030)

33. 1-tetradecanoyl-sn-glycerol 3-phosphate O-acyltransferase (n-C12:0), EC 2.3.1.51
   1-acyl-sn-glycerol 3-phosphate(2-) + Dodecanoyl-ACP (n-C12:0ACP) → acyl carrier protein + 1,2-didodecanoyl-sn-glycerol 3-phosphate  (cytosol)
   Genes: A17M_RS04270 or WP_000965712.1 or WP_001162829.1

34. CDP-diacylglycerol synthetase (n-C12:0), EC 2.7.7.41
   CTP + H+ + 1,2-didodecanoyl-sn-glycerol 3-phosphate → CDP-1,2-didodecanoylglycerol + Diphosphate  (cytosol)
   Genes: A17M_RS23035 or WP_000922441.1

35. CDP-Diacylglycerol pyrophostatase (n-C12:0), EC 3.6.1.26
   CDP-1,2-didodecanoylglycerol + H2O → CMP + 2 H+ + 1,2-didodecanoyl-sn-glycerol 3-phosphate  (cytosol)
   Genes: A17M_RS22585 or WP_001298413.1

36. Phosphatidylglycerol synthase (n-C12:0), EC 2.7.8.5
   CDP-1,2-didodecanoylglycerol + Glycerol 3-phosphate → CMP + H+ + Phosphatidylglycerophosphate (didodecanoyl, n-C12:0)  (cytosol)
   Genes: A17M_RS10635 or WP_001160187.1

37. phosphatidylglycerol phosphate phosphatase (n-C14:0), EC 3.1.3.27
   H2O + Phosphatidylglycerophosphate (didodecanoyl, n-C12:0) → Phosphatidylglycerol (didodecanoyl, n-C12:0) + phosphate  (cytosol)
   Genes: (A17M_RS18005 or WP_000154049.1) or (A17M_RS13230 or WP_001256550.1)

38. Phosphatidylserine syntase (n-C12:0), EC 2.7.8.8
   CDP-1,2-didodecanoylglycerol + L-serine → CMP + H+ + phosphatidylserine (didodecanoyl, n-C12:0)  (cytosol)
   Genes: A17M_RS06905

39. Phosphatidylserine decarboxylase (n-C12:0), EC 4.1.1.65
   H+ + phosphatidylserine (didodecanoyl, n-C12:0) → CO2 + phosphatidylethanolamine (didodecanoyl, n-C12:0)  (cytosol)
   Genes: WP_000934942.1 or A17M_RS20815

40. Lysophospholipase L1 (2-acylglycerophosphotidate, n-C12:0), EC 3.1.1.5
   1-acyl-sn-glycerol 3-phosphate(2-) + H2O → laurate + Glycerol 3-phosphate + H+  (cytosol)
   Genes: A17M_RS00240 or WP_000487668.1

41. glycerol-3-phosphate acyltransferase (C14:0), EC 2.3.1.15
   Glycerol 3-phosphate + Myristoyl-ACP (n-C14:0ACP) → 1-tetradecanoyl-sn-glycerol 3-phosphate + acyl carrier protein  (cytosol)
   Genes: (A17M_RS21905 or WP_001272796.1) or (A17M_RS14370 and A17M_RS04030)

42. 1-tetradecanoyl-sn-glycerol 3-phosphate O-acyltransferase (n-C14:0), EC 2.3.1.51
   1-tetradecanoyl-sn-glycerol 3-phosphate + Myristoyl-ACP (n-C14:0ACP) → acyl carrier protein + 1,2-ditetradecanoyl-sn-glycerol 3-phosphate  (cytosol)
   Genes: WP_001162829.1 or WP_000965712.1 or A17M_RS04270

43. Lysophospholipase L1 (2-acylglycerophosphotidate, n-C14:0), EC 3.1.1.5
   1-tetradecanoyl-sn-glycerol 3-phosphate + H2O → Glycerol 3-phosphate + H+ + tetradecanoate (n-C14:0)  (cytosol)
   Genes: A17M_RS00240 or WP_000487668.1

44. glycerol-3-phosphate acyltransferase (C14:1), EC 2.3.1.15
   Glycerol 3-phosphate + cis-tetradec-7-enoyl-[acyl-carrier protein] (n-C14:1) → 1-tetradec-7-enoyl-sn-glycerol 3-phosphate + acyl carrier protein  (cytosol)
   Genes: (A17M_RS21905 or WP_001272796.1) or (A17M_RS04030 and A17M_RS14370)

45. 1-tetradec-7-enoyl-sn-glycerol 3-phosphate O-acyltransferase (n-C14:1), EC 2.3.1.51
   1-tetradec-7-enoyl-sn-glycerol 3-phosphate + cis-tetradec-7-enoyl-[acyl-carrier protein] (n-C14:1) → acyl carrier protein + 1,2-ditetradec-7-enoyl-sn-glycerol 3-phosphate  (cytosol)
   Genes: A17M_RS04270 or WP_000965712.1 or WP_001162829.1

46. CDP-diacylglycerol synthetase (n-C14:1), EC 2.7.7.41
   CTP + H+ + 1,2-ditetradec-7-enoyl-sn-glycerol 3-phosphate → CDP-1,2-ditetradec-7-enoylglycerol + Diphosphate  (cytosol)
   Genes: WP_000922441.1 or A17M_RS23035

47. CDP-Diacylglycerol pyrophostatase (n-C14:1), EC 3.6.1.26
   CDP-1,2-ditetradec-7-enoylglycerol + H2O → CMP + 2 H+ + 1,2-ditetradec-7-enoyl-sn-glycerol 3-phosphate  (cytosol)
   Genes: WP_001298413.1 or A17M_RS22585

48. Phosphatidylglycerol synthase (n-C14:1), EC 2.7.8.5
   CDP-1,2-ditetradec-7-enoylglycerol + Glycerol 3-phosphate → CMP + H+ + Phosphatidylglycerophosphate (ditetradec-7-enoyl, n-C14:1)  (cytosol)
   Genes: WP_001160187.1 or A17M_RS10635

49. phosphatidylglycerol phosphate phosphatase (n-C14:1), EC 3.1.3.27
   H2O + Phosphatidylglycerophosphate (ditetradec-7-enoyl, n-C14:1) → Phosphatidylglycerol (ditetradec-7-enoyl, n-C14:1) + phosphate  (cytosol)
   Genes: (A17M_RS18005 or WP_000154049.1) or (A17M_RS13230 or WP_001256550.1)

50. Phosphatidylserine syntase (n-C14:1), EC 2.7.8.8
   CDP-1,2-ditetradec-7-enoylglycerol + L-serine → CMP + H+ + phosphatidylserine (ditetradec-7-enoyl, n-C14:1)  (cytosol)
   Genes: A17M_RS06905

51. Phosphatidylserine decarboxylase (n-C14:1), EC 4.1.1.65
   H+ + phosphatidylserine (ditetradec-7-enoyl, n-C14:1) → CO2 + phosphatidylethanolamine (ditetradec-7-enoyl, n-C14:1)  (cytosol)
   Genes: WP_000934942.1 or A17M_RS20815

52. Lysophospholipase L1 (2-acylglycerophosphotidate, n-C14:1), EC 3.1.1.5
   1-tetradec-7-enoyl-sn-glycerol 3-phosphate + H2O → Glycerol 3-phosphate + H+ + tetradecenoate (n-C14:1)  (cytosol)
   Genes: A17M_RS00240 or WP_000487668.1

53. glycerol-3-phosphate acyltransferase (C16:0), EC 2.3.1.15
   Glycerol 3-phosphate + Palmitoyl-ACP (n-C16:0ACP) → 1-hexadecanoyl-sn-glycerol 3-phosphate + acyl carrier protein  (cytosol)
   Genes: (A17M_RS21905 or WP_001272796.1) or (A17M_RS14370 and A17M_RS04030)

54. palmitoyl-1-acylglycerol-3-phosphate O-acyltransferase, EC 2.3.1.51
   1-hexadecanoyl-sn-glycerol 3-phosphate + Palmitoyl-CoA (n-C16:0CoA) → CoA + 1,2-dihexadecanoyl-sn-glycerol 3-phosphate  (cytosol)
   Genes: A17M_RS04270 or WP_001162829.1 or WP_000965712.1

55. CDP-diacylglycerol synthetase (n-C16:0), EC 2.7.7.41
   CTP + H+ + 1,2-dihexadecanoyl-sn-glycerol 3-phosphate → CDP-1,2-dihexadecanoylglycerol + Diphosphate  (cytosol)
   Genes: WP_000922441.1 or A17M_RS23035

56. CDP-Diacylglycerol pyrophostatase (n-C16:0), EC 3.6.1.26
   CDP-1,2-dihexadecanoylglycerol + H2O → CMP + 2 H+ + 1,2-dihexadecanoyl-sn-glycerol 3-phosphate  (cytosol)
   Genes: WP_001298413.1 or A17M_RS22585

57. Phosphatidylglycerol synthase (n-C16:0), EC 2.7.8.5
   CDP-1,2-dihexadecanoylglycerol + Glycerol 3-phosphate → CMP + H+ + Phosphatidylglycerophosphate (dihexadecanoyl, n-C16:0)  (cytosol)
   Genes: WP_001160187.1 or A17M_RS10635

58. phosphatidylglycerol phosphate phosphatase (n-C16:0), EC 3.1.3.27
   H2O + Phosphatidylglycerophosphate (dihexadecanoyl, n-C16:0) → Phosphatidylglycerol (dihexadecanoyl, n-C16:0) + phosphate  (cytosol)
   Genes: (WP_000154049.1 or A17M_RS18005) or (WP_001256550.1 or A17M_RS13230)

59. Phosphatidylserine syntase (n-C16:0), EC 2.7.8.8
   CDP-1,2-dihexadecanoylglycerol + L-serine → CMP + H+ + phosphatidylserine (dihexadecanoyl, n-C16:0)  (cytosol)
   Genes: A17M_RS06905

60. Phosphatidylserine decarboxylase (n-C16:0), EC 4.1.1.65
   H+ + phosphatidylserine (dihexadecanoyl, n-C16:0) → CO2 + phosphatidylethanolamine (dihexadecanoyl, n-C16:0)  (cytosol)
   Genes: WP_000934942.1 or A17M_RS20815

61. 1-hexadecanoyl-sn-glycerol 3-phosphate O-acyltransferase (n-C16:0), EC 2.3.1.51
   1-hexadecanoyl-sn-glycerol 3-phosphate + Palmitoyl-ACP (n-C16:0ACP) → acyl carrier protein + 1,2-dihexadecanoyl-sn-glycerol 3-phosphate  (cytosol)
   Genes: A17M_RS04270 or WP_001162829.1 or WP_000965712.1

62. Lysophospholipase L1 (2-acylglycerophosphotidate, n-C16:0), EC 3.1.1.5
   1-hexadecanoyl-sn-glycerol 3-phosphate + H2O → Glycerol 3-phosphate + H+ + Hexadecanoate (n-C16:0)  (cytosol)
   Genes: WP_000487668.1 or A17M_RS00240

63. glycerol-3-phosphate acyltransferase (C16:1), EC 2.3.1.15
   Glycerol 3-phosphate + cis-hexadec-9-enoyl-[acyl-carrier protein] (n-C16:1) → 1-hexadec-9-enoyl-sn-glycerol 3-phosphate + acyl carrier protein  (cytosol)
   Genes: (A17M_RS21905 or WP_001272796.1) or (A17M_RS14370 and A17M_RS04030)

64. 1-hexadec-7-enoyl-sn-glycerol 3-phosphate O-acyltransferase (n-C16:1), EC 2.3.1.51
   1-hexadec-9-enoyl-sn-glycerol 3-phosphate + cis-hexadec-9-enoyl-[acyl-carrier protein] (n-C16:1) → acyl carrier protein + 1,2-dihexadec-9-enoyl-sn-glycerol 3-phosphate  (cytosol)
   Genes: WP_001162829.1 or WP_000965712.1 or A17M_RS04270

65. CDP-diacylglycerol synthetase (n-C16:1), EC 2.7.7.41
   CTP + H+ + 1,2-dihexadec-9-enoyl-sn-glycerol 3-phosphate → CDP-1,2-dihexadec-9-enoylglycerol + Diphosphate  (cytosol)
   Genes: WP_000922441.1 or A17M_RS23035

66. CDP-Diacylglycerol pyrophostatase (n-C16:1), EC 3.6.1.26
   CDP-1,2-dihexadec-9-enoylglycerol + H2O → CMP + 2 H+ + 1,2-dihexadec-9-enoyl-sn-glycerol 3-phosphate  (cytosol)
   Genes: WP_001298413.1 or A17M_RS22585

67. Phosphatidylglycerol synthase (n-C16:1), EC 2.7.8.5
   CDP-1,2-dihexadec-9-enoylglycerol + Glycerol 3-phosphate → CMP + H+ + Phosphatidylglycerophosphate (dihexadec-9-enoyl, n-C16:1)  (cytosol)
   Genes: A17M_RS10635 or WP_001160187.1

68. phosphatidylglycerol phosphate phosphatase (n-C16:1), EC 3.1.3.27
   H2O + Phosphatidylglycerophosphate (dihexadec-9-enoyl, n-C16:1) → Phosphatidylglycerol (dihexadec-9-enoyl, n-C16:1) + phosphate  (cytosol)
   Genes: (A17M_RS18005 or WP_000154049.1) or (A17M_RS13230 or WP_001256550.1)

69. Phosphatidylserine syntase (n-C16:1), EC 2.7.8.8
   CDP-1,2-dihexadec-9-enoylglycerol + L-serine → CMP + H+ + phosphatidylserine (dihexadec-9-enoyl, n-C16:1)  (cytosol)
   Genes: A17M_RS06905

70. Phosphatidylserine decarboxylase (n-C16:1), EC 4.1.1.65
   H+ + phosphatidylserine (dihexadec-9-enoyl, n-C16:1) → CO2 + phosphatidylethanolamine (dihexadec-9enoyl, n-C16:1)  (cytosol)
   Genes: A17M_RS20815 or WP_000934942.1

71. Lysophospholipase L1 (2-acylglycerophosphotidate, n-C16:1), EC 3.1.1.5
   1-hexadec-9-enoyl-sn-glycerol 3-phosphate + H2O → Glycerol 3-phosphate + H+ + Hexadecenoate (n-C16:1)  (cytosol)
   Genes: WP_000487668.1 or A17M_RS00240

72. glycerol-3-phosphate acyltransferase (C18:0), EC 2.3.1.15
   Glycerol 3-phosphate + Octadecanoyl-ACP (n-C18:0ACP) → 1-octadecanoyl-sn-glycerol 3-phosphate + acyl carrier protein  (cytosol)
   Genes: (A17M_RS21905 or WP_001272796.1) or (A17M_RS14370 and A17M_RS04030)

73. stearoyl-1-acylglycerol-3-phosphate O-acyltransferase, EC 2.3.1.51
   1-octadecanoyl-sn-glycerol 3-phosphate + Stearoyl-CoA (n-C18:0CoA) → CoA + 1,2-dioctadecanoyl-sn-glycerol 3-phosphate  (cytosol)
   Genes: A17M_RS04270 or WP_000965712.1 or WP_001162829.1

74. CDP-diacylglycerol synthetase (n-C18:0), EC 2.7.7.41
   CTP + H+ + 1,2-dioctadecanoyl-sn-glycerol 3-phosphate → CDP-1,2-dioctadecanoylglycerol + Diphosphate  (cytosol)
   Genes: WP_000922441.1 or A17M_RS23035

75. CDP-Diacylglycerol pyrophostatase (n-C18:0), EC 3.6.1.26
   CDP-1,2-dioctadecanoylglycerol + H2O → CMP + 2 H+ + 1,2-dioctadecanoyl-sn-glycerol 3-phosphate  (cytosol)
   Genes: A17M_RS22585 or WP_001298413.1

76. Phosphatidylglycerol synthase (n-C18:0), EC 2.7.8.5
   CDP-1,2-dioctadecanoylglycerol + Glycerol 3-phosphate → CMP + H+ + Phosphatidylglycerophosphate (dioctadecanoyl, n-C18:0)  (cytosol)
   Genes: A17M_RS10635 or WP_001160187.1

77. phosphatidylglycerol phosphate phosphatase (n-C18:0), EC 3.1.3.27
   H2O + Phosphatidylglycerophosphate (dioctadecanoyl, n-C18:0) → Phosphatidylglycerol (dioctadecanoyl, n-C18:0) + phosphate  (cytosol)
   Genes: (A17M_RS18005 or WP_000154049.1) or (A17M_RS13230 or WP_001256550.1)

78. Phosphatidylserine syntase (n-C18:0), EC 2.7.8.8
   CDP-1,2-dioctadecanoylglycerol + L-serine → CMP + H+ + phosphatidylserine (dioctadecanoyl, n-C18:0)  (cytosol)
   Genes: A17M_RS06905

79. Phosphatidylserine decarboxylase (n-C18:0), EC 4.1.1.65
   H+ + phosphatidylserine (dioctadecanoyl, n-C18:0) → CO2 + phosphatidylethanolamine (dioctadecanoyl, n-C18:0)  (cytosol)
   Genes: WP_000934942.1 or A17M_RS20815

80. 1-octadecanoyl-sn-glycerol 3-phosphate O-acyltransferase (n-C18:0), EC 2.3.1.51
   1-octadecanoyl-sn-glycerol 3-phosphate + Octadecanoyl-ACP (n-C18:0ACP) → acyl carrier protein + 1,2-dioctadecanoyl-sn-glycerol 3-phosphate  (cytosol)
   Genes: A17M_RS04270 or WP_000965712.1 or WP_001162829.1

81. Lysophospholipase L1 (2-acylglycerophosphotidate, n-C18:0), EC 3.1.1.5
   1-octadecanoyl-sn-glycerol 3-phosphate + H2O → Glycerol 3-phosphate + H+ + octadecanoate (n-C18:0)  (cytosol)
   Genes: WP_000487668.1 or A17M_RS00240

82. glycerol-3-phosphate acyltransferase (C18:1), EC 2.3.1.15
   Glycerol 3-phosphate + cis-octadec-11-enoyl-[acyl-carrier protein] (n-C18:1) → 1-octadec-11-enoyl-sn-glycerol 3-phosphate + acyl carrier protein  (cytosol)
   Genes: (A17M_RS21905 or WP_001272796.1) or (A17M_RS04030 and A17M_RS14370)

83. 1-octadec-7-enoyl-sn-glycerol 3-phosphate O-acyltransferase (n-C18:1), EC 2.3.1.51
   1-octadec-11-enoyl-sn-glycerol 3-phosphate + cis-octadec-11-enoyl-[acyl-carrier protein] (n-C18:1) → acyl carrier protein + 1,2-dioctadec-11-enoyl-sn-glycerol 3-phosphate  (cytosol)
   Genes: WP_001162829.1 or WP_000965712.1 or A17M_RS04270

84. CDP-diacylglycerol synthetase (n-C18:1), EC 2.7.7.41
   CTP + H+ + 1,2-dioctadec-11-enoyl-sn-glycerol 3-phosphate → CDP-1,2-dioctadec-11-enoylglycerol + Diphosphate  (cytosol)
   Genes: WP_000922441.1 or A17M_RS23035

85. CDP-Diacylglycerol pyrophostatase (n-C18:1), EC 3.6.1.26
   CDP-1,2-dioctadec-11-enoylglycerol + H2O → CMP + 2 H+ + 1,2-dioctadec-11-enoyl-sn-glycerol 3-phosphate  (cytosol)
   Genes: A17M_RS22585 or WP_001298413.1

86. Phosphatidylglycerol synthase (n-C18:1), EC 2.7.8.5
   CDP-1,2-dioctadec-11-enoylglycerol + Glycerol 3-phosphate → CMP + H+ + Phosphatidylglycerophosphate (dioctadec-11-enoyl, n-C18:1)  (cytosol)
   Genes: WP_001160187.1 or A17M_RS10635

87. phosphatidylglycerol phosphate phosphatase (n-C18:1), EC 3.1.3.27
   H2O + Phosphatidylglycerophosphate (dioctadec-11-enoyl, n-C18:1) → Phosphatidylglycerol (dioctadec-11-enoyl, n-C18:1) + phosphate  (cytosol)
   Genes: (A17M_RS18005 or WP_000154049.1) or (A17M_RS13230 or WP_001256550.1)

88. Phosphatidylserine syntase (n-C18:1), EC 2.7.8.8
   CDP-1,2-dioctadec-11-enoylglycerol + L-serine → CMP + H+ + phosphatidylserine (dioctadec-11-enoyl, n-C18:1)  (cytosol)
   Genes: A17M_RS06905

89. Phosphatidylserine decarboxylase (n-C18:1), EC 4.1.1.65
   H+ + phosphatidylserine (dioctadec-11-enoyl, n-C18:1) → CO2 + phosphatidylethanolamine (dioctadec-11-enoyl, n-C18:1)  (cytosol)
   Genes: WP_000934942.1 or A17M_RS20815

90. Lysophospholipase L1 (2-acylglycerophosphotidate, n-C18:1), EC 3.1.1.5
   1-octadec-11-enoyl-sn-glycerol 3-phosphate + H2O → Glycerol 3-phosphate + H+ + octadecenoate (n-C18:1)  (cytosol)
   Genes: A17M_RS00240 or WP_000487668.1

91. anteisopentadecanoyl-glycerol-3-phosphate O-acyltransferase, EC 2.3.1.15
   fa4coa,Anteiso-C15:0 CoA Anteisopentadecanoyl-CoA + Glycerol 3-phosphate + H+ → 1-anteisopentadecanoyl-sn-glycerol 3-phosphate (12-methyl-tetradecanoyl, anteiso-C15) + CoA  (cytosol)
   Genes: (A17M_RS21905 or WP_001272796.1) or (A17M_RS14370 and A17M_RS04030)

92. anteisopentadecanoyl-1-acylglycerol-3-phosphate O-acyltransferase, EC 2.3.1.51
   1-anteisopentadecanoyl-sn-glycerol 3-phosphate (12-methyl-tetradecanoyl, anteiso-C15) + fa4coa,Anteiso-C15:0 CoA Anteisopentadecanoyl-CoA → CoA + H+ + 1,2-dianteisopentadecanoyl-sn-glycerol 3-phosphate (12-methyl-tetradecanoyl, anteiso-C15)  (cytosol)
   Genes: WP_001162829.1 or WP_000965712.1 or A17M_RS04270

93. anteisopentadecanoyl-phosphatidate cytidylyltransferase, EC 2.7.7.41
   CTP + H+ + 1,2-dianteisopentadecanoyl-sn-glycerol 3-phosphate (12-methyl-tetradecanoyl, anteiso-C15) → CDP-1,2-dianteisopentadecanoylglycerol (12-methyl-tetradecanoyl, anteiso-C15) + Diphosphate  (cytosol)
   Genes: A17M_RS23035 or WP_000922441.1

94. anteisopentadecanoyl-CDPdiacylglycerolsn-glycerol-3-phosphate 3-phosphatidyltransferase, EC 2.7.8.5
   CDP-1,2-dianteisopentadecanoylglycerol (12-methyl-tetradecanoyl, anteiso-C15) + Glycerol 3-phosphate → CMP + H+ + Phosphatidylglycerophosphate (12-methyl-tetradecanoyl, anteiso-C15)  (cytosol)
   Genes: WP_001160187.1 or A17M_RS10635

95. anteisopentadecanoyl-Phosphatidylglycerophosphate phosphohydrolase, EC 3.1.3.27
   H2O + Phosphatidylglycerophosphate (12-methyl-tetradecanoyl, anteiso-C15) → Phosphatidylglycerol (12-methyl-tetradecanoyl, anteiso-C15) + phosphate  (cytosol)
   Genes: (WP_000154049.1 or A17M_RS18005) or (A17M_RS13230 or WP_001256550.1)

96. anteisopentadecanoyl-CDPdiacylglycerol-serine O-phosphatidyltransferase, EC 2.7.8.8
   CDP-1,2-dianteisopentadecanoylglycerol (12-methyl-tetradecanoyl, anteiso-C15) + L-serine → CMP + H+ + Phosphatidylserine (12-methyl-tetradecanoyl, anteiso-C15)  (cytosol)
   Genes: A17M_RS06905

97. anteisopentadecanoyl-phosphatidylserine decarboxylase, EC 4.1.1.65
   H+ + Phosphatidylserine (12-methyl-tetradecanoyl, anteiso-C15) → CO2 + Phosphatidylethanolamine (12-methyl-tetradecanoyl, anteiso-C15)  (cytosol)
   Genes: A17M_RS20815 or WP_000934942.1

98. anteisoheptadecanoyl-glycerol-3-phosphate O-acyltransferase, EC 2.3.1.15
   fa12coa,Anteiso-C17:0 CoA Anteisoheptadecanoyl-CoA + Glycerol 3-phosphate → 1-anteisoheptadecanoyl-sn-glycerol 3-phosphate (14-methyl-hexadecanoyl, anteiso-C17) + CoA  (cytosol)
   Genes: (WP_001272796.1 or A17M_RS21905) or (A17M_RS14370 and A17M_RS04030)

99. anteisoheptadecanoyl-1-acylglycerol-3-phosphate O-acyltransferase, EC 2.3.1.51
   1-anteisoheptadecanoyl-sn-glycerol 3-phosphate (14-methyl-hexadecanoyl, anteiso-C17) + fa12coa,Anteiso-C17:0 CoA Anteisoheptadecanoyl-CoA → CoA + 1,2-dianteisoheptadecanoyl-sn-glycerol 3-phosphate (14-methyl-hexadecanoyl, anteiso-C17)  (cytosol)
   Genes: WP_000965712.1 or WP_001162829.1 or A17M_RS04270

100. anteisoheptadecanoyl-phosphatidate cytidylyltransferase, EC 2.7.7.41
   CTP + H+ + 1,2-dianteisoheptadecanoyl-sn-glycerol 3-phosphate (14-methyl-hexadecanoyl, anteiso-C17) → CDP-1,2-dianteisoheptadecanoylglycerol (14-methyl-hexadecanoyl, anteiso-C17) + Diphosphate  (cytosol)
   Genes: A17M_RS23035 or WP_000922441.1

101. anteisoheptadecanoyl-CDPdiacylglycerolsn-glycerol-3-phosphate 3-phosphatidyltransferase, EC 2.7.8.5
   CDP-1,2-dianteisoheptadecanoylglycerol (14-methyl-hexadecanoyl, anteiso-C17) + Glycerol 3-phosphate → CMP + H+ + Phosphatidylglycerophosphate (14-methyl-hexadecanoyl, anteiso-C17)  (cytosol)
   Genes: WP_001160187.1 or A17M_RS10635

102. anteisoheptadecanoyl-Phosphatidylglycerophosphate phosphohydrolase, EC 3.1.3.27
   H2O + Phosphatidylglycerophosphate (14-methyl-hexadecanoyl, anteiso-C17) → Phosphatidylglycerol (14-methyl-hexadecanoyl, anteiso-C17) + phosphate  (cytosol)
   Genes: (WP_000154049.1 or A17M_RS18005) or (A17M_RS13230 or WP_001256550.1)

103. anteisoheptadecanoyl-CDPdiacylglycerol-serine O-phosphatidyltransferase, EC 2.7.8.8
   CDP-1,2-dianteisoheptadecanoylglycerol (14-methyl-hexadecanoyl, anteiso-C17) + L-serine → CMP + H+ + Phosphatidylserine (14-methyl-hexadecanoyl, anteiso-C17)  (cytosol)
   Genes: A17M_RS06905

Subsystem: Glycerophospholipid metabolism